# Biosynthesis of secondary metabolites - Prunus mume (Japanese apricot) (part 5 of 5)
KEGG pathway pmum01110
Organism: Prunus mume (Japanese apricot) (Eukaryotes > Plants > Eudicots > Rose family)
Projected from a reference pathway through KEGG orthologs, so not all of it need apply to this organism.

Further reactions:
L-Threonine <=> Glycine. L-Threonine <=> Glycine + Acetaldehyde (R00751, EC 4.1.2.48). Catalysed by threonine aldolase: 103318691.
L-Threonine <=> 2-Oxobutanoate. L-Threonine <=> 2-Oxobutanoate + Ammonia (R00996, EC 4.3.1.19). Catalysed by threonine dehydratase: LOC103327534, OMR1.
Daidzein <=> 2'-Hydroxydaidzein. Daidzein + [Reduced NADPH---hemoprotein reductase] + Oxygen <=> 2'-Hydroxydaidzein + [Oxidized NADPH---hemoprotein reductase] + H2O (R06606, EC 1.14.14.90). Catalysed by isoflavone/4'-methoxyisoflavone 2'-hydroxylase: 103337225, 103337235, 103337245, 103337257, 103337275, 103337298.
Pseudobaptigenin <=> 2',7-Dihydroxy-4',5'-methylenedioxyisoflavone. Pseudobaptigenin + [Reduced NADPH---hemoprotein reductase] + Oxygen <=> 2',7-Dihydroxy-4',5'-methylenedioxyisoflavone + [Oxidized NADPH---hemoprotein reductase] + H2O (R07746, EC 1.14.14.90). Catalysed by isoflavone/4'-methoxyisoflavone 2'-hydroxylase: 103337225, 103337235, 103337245, 103337257, 103337275, 103337298.
Abscisate <=> 8'-Hydroxyabscisate. Abscisate + [Reduced NADPH---hemoprotein reductase] + Oxygen <=> 8'-Hydroxyabscisate + [Oxidized NADPH---hemoprotein reductase] + H2O (R07202, EC 1.14.14.137). Catalysed by (+)-abscisic acid 8'-hydroxylase: 103320438, 103322169, CYP707A4 (103335270), 103343203, 107881722.
Abscisate <=> Abscisic acid glucose ester. Abscisate + UDP-glucose <=> Abscisic acid glucose ester + UDP (R07575, EC 2.4.1.263). Catalysed by abscisate beta-glucosyltransferase: 103335254, 103335264.
dTDP-L-rhamnose <=> dTDP-4-oxo-6-deoxy-D-glucose. dTDP-L-rhamnose + NADP+ <=> dTDP-4-oxo-6-deoxy-D-glucose + NADPH + H+ (R08935, EC 1.1.1.-). Catalysed by 3,5-epimerase/4-reductase: NRS/ER (103337384).
(6E)-8-Hydroxygeraniol <=> (6E)-8-Oxogeranial. (6E)-8-Hydroxygeraniol + 2 NADP+ <=> (6E)-8-Oxogeranial + 2 NADPH + 2 H+ (R08499, EC 1.1.1.324). Catalysed by 8-hydroxygeraniol dehydrogenase: 103335223, 103335236, 103335246, 103335256, 103335267, 103335277, 103335288, 103335298, 103335314, 103335323.
Geranyl diphosphate <=> all-trans-Nonaprenyl diphosphate. Geranyl diphosphate + 7 Isopentenyl diphosphate <=> all-trans-Nonaprenyl diphosphate + 7 Diphosphate (R09250, EC 2.5.1.84). Catalysed by all-trans-nonaprenyl-diphosphate synthase: 103325805.
Geranyl diphosphate <=> Geranyl phosphate. Geranyl diphosphate + H2O <=> Geranyl phosphate + Orthophosphate (R11551, EC 3.6.1.68). Catalysed by geranyl diphosphate phosphohydrolase: 103341413.
delta-Carotene <=> epsilon-Carotene (R07840, EC 5.5.1.18). Catalysed by lycopene epsilon-cyclase: LUT2, 107880066.
beta-Carotene <=> 9-cis-beta-Carotene (R10282, EC 5.2.1.14). Catalysed by beta-carotene isomerase: D27 (103334180).
9-cis-beta-Carotene <=> 9-cis-10'-Apo-beta-carotenal. 9-cis-beta-Carotene + Oxygen <=> 9-cis-10'-Apo-beta-carotenal + beta-Ionone (R10557, EC 1.13.11.68). Catalysed by 9-cis-beta-carotene 9',10'-cleaving dioxygenase: CCD7 (103331746).
9-cis-10'-Apo-beta-carotenal <=> Carlactone. 9-cis-10'-Apo-beta-carotenal + 2 Oxygen <=> Carlactone + (2E,4E,6E)-7-Hydroxy-4-methylhepta-2,4,6-trienal (R10558, EC 1.13.11.69). Catalysed by carlactone synthase / all-trans-10'-apo-beta-carotenal 13,14-cleaving dioxygenase: CCD8 (103320239).
Links Echinenone and 3'-Hydroxyechinenone. Echinenone + 2 Reduced ferredoxin + H+ + Oxygen <=> 3'-Hydroxyechinenone + 2 Oxidized ferredoxin + H2O (R07561, EC 1.14.15.24). Catalysed by beta-carotene 3-hydroxylase: 103328353, 103333723, 103337559.
Links 3'-Hydroxyechinenone and Adonixanthin. 3'-Hydroxyechinenone + 2 Reduced ferredoxin + H+ + Oxygen <=> Adonixanthin + 2 Oxidized ferredoxin + H2O (R07569, EC 1.14.15.24). Catalysed by beta-carotene 3-hydroxylase: 103328353, 103333723, 103337559.
Echinenone <=> 3-Hydroxyechinenone. Echinenone + 2 Reduced ferredoxin + H+ + Oxygen <=> 3-Hydroxyechinenone + 2 Oxidized ferredoxin + H2O (R07562, EC 1.14.15.24). Catalysed by beta-carotene 3-hydroxylase: 103328353, 103333723, 103337559.
3-Hydroxyechinenone <=> Adonixanthin. 3-Hydroxyechinenone + 2 Reduced ferredoxin + H+ + Oxygen <=> Adonixanthin + 2 Oxidized ferredoxin + H2O (R07570, EC 1.14.15.24). Catalysed by beta-carotene 3-hydroxylase: 103328353, 103333723, 103337559.
Violaxanthin <=> Capsorubin (R07320, EC 5.3.99.8). Catalysed by capsanthin/capsorubin synthase: 103328471, 103328479.
Antheraxanthin <=> Capsanthin (R07321, EC 5.3.99.8). Catalysed by capsanthin/capsorubin synthase: 103328471, 103328479.
Dihydrokaempferol <=> Taxifolin. Dihydrokaempferol + [Reduced NADPH---hemoprotein reductase] + Oxygen <=> Taxifolin + [Oxidized NADPH---hemoprotein reductase] + H2O (R03124, EC 1.14.14.82). Catalysed by flavonoid 3'-monooxygenase: TT7.
Dihydrokaempferol <=> Kaempferol. Dihydrokaempferol + 2-Oxoglutarate + Oxygen <=> Kaempferol + Succinate + CO2 + H2O (R03126, EC 1.14.20.6). Catalysed by flavonol synthase: 103326444, 103332906, 103332909, 103332910.
Kaempferol <=> Quercetin. Kaempferol + [Reduced NADPH---hemoprotein reductase] + Oxygen <=> Quercetin + [Oxidized NADPH---hemoprotein reductase] + H2O (R06538, EC 1.14.14.82). Catalysed by flavonoid 3'-monooxygenase: TT7.
Kaempferol 3-O-glucoside <=> Kaempferol 3-O-beta-D-glucosyl-(1->2)-beta-D-glucoside. Kaempferol 3-O-glucoside + UDP-glucose <=> Kaempferol 3-O-beta-D-glucosyl-(1->2)-beta-D-glucoside + UDP (R06804, EC 2.4.1.239). Catalysed by flavonol-3-O-glucoside/galactoside glucosyltransferase: 103343492.
Kaempferol-3-O-galactoside <=> Kaempferol 3-O-beta-D-glucosylgalactoside. Kaempferol-3-O-galactoside + UDP-glucose <=> Kaempferol 3-O-beta-D-glucosylgalactoside + UDP (R08128, EC 2.4.1.-). Catalysed by flavonol-3-O-glucoside/galactoside glucosyltransferase: 103343492.
cis-3,4-Leucopelargonidin <=> Dihydrokaempferol. cis-3,4-Leucopelargonidin + 2-Oxoglutarate + Oxygen <=> Dihydrokaempferol + Succinate + CO2 + H2O (R06540, EC 1.14.20.4). Catalysed by anthocyanidin synthase: 103337372.
cis-3,4-Leucopelargonidin <=> Afzelechin. cis-3,4-Leucopelargonidin + NADPH + H+ <=> Afzelechin + NADP+ + H2O (R06615, EC 1.17.1.3). Catalysed by leucoanthocyanidin reductase: 103341429.
Pelargonidin <=> Pelargonidin 3-O-glucoside. Pelargonidin + UDP-glucose <=> Pelargonidin 3-O-glucoside + UDP (R06534, EC 2.4.1.115). Catalysed by anthocyanidin 3-O-glucosyltransferase: 103323505, 103333513.
Fe-coproporphyrin III <=> Coproporphyrin III. Fe-coproporphyrin III + 2 H+ <=> Coproporphyrin III + Fe2+ (R11329, EC 4.99.1.9). Catalysed by protoporphyrin/coproporphyrin ferrochelatase: 103318752, 103320534.
Aminofructose 6-phosphate <=> Iminoerythrose 4-phosphate. Aminofructose 6-phosphate + D-Ribose 5-phosphate <=> Iminoerythrose 4-phosphate + Sedoheptulose 7-phosphate (R06590, EC 2.2.1.1). Catalysed by transketolase: 103331769.
Cadaverine <=> 5-Aminopentanal. Cadaverine + H2O + Oxygen <=> 5-Aminopentanal + Ammonia + Hydrogen peroxide (R06740, EC 1.4.3.21). Catalysed by primary-amine oxidase: LOC103321853, LOC103324275, AO1, LOC103337259, LOC103337929.
AMP <=> ADP. ADP + H2O <=> AMP + Orthophosphate (R00122, EC 3.6.1.5). Catalysed by apyrase: 103321577, 103330264; apyrase: 103338956.
AMP <=> ADP. ATP + AMP <=> 2 ADP (R00127, EC 2.7.4.3). Catalysed by adenylate kinase: AMK2 (103319181), 103330359, 103332505, ADK1 (103338039), 103340450, 103341365; adenylate kinase: 103322382, 103322385, 103335628, 103342730.
AMP <=> IMP. AMP + H2O <=> IMP + Ammonia (R00181, EC 3.5.4.6). Catalysed by AMP deaminase: 103321644, FAC1 (103341659).
IMP <=> 1-(5'-Phosphoribosyl)-5-formamido-4-imidazolecarboxamide. IMP + H2O <=> 1-(5'-Phosphoribosyl)-5-formamido-4-imidazolecarboxamide (R01127, EC 3.5.4.10). Catalysed by phosphoribosylaminoimidazolecarboxamide formyltransferase / IMP cyclohydrolase: 103336648.
IMP <=> Xanthosine 5'-phosphate. IMP + NAD+ + H2O <=> Xanthosine 5'-phosphate + NADH + H+ (R01130, EC 1.1.1.205). Catalysed by IMP dehydrogenase: 103325646.
Xanthosine 5'-phosphate <=> Xanthine. Xanthosine 5'-phosphate + Diphosphate <=> Xanthine + 5-Phospho-alpha-D-ribose 1-diphosphate (R02142, EC 2.4.2.8). Catalysed by hypoxanthine phosphoribosyltransferase: HGPT (103336203).
Xanthosine 5'-phosphate <=> Xanthosine. Xanthosine 5'-phosphate + H2O <=> Xanthosine + Orthophosphate (R02719, EC 3.1.3.5). Catalysed by 5'/3'-nucleotidase: 103324062, 103327688, 103340703.
L-Asparagine <=> L-Aspartate. L-Asparagine + H2O <=> L-Aspartate + Ammonia (R00485, EC 3.5.1.1). Catalysed by L-asparaginase / beta-aspartyl-peptidase: ASPGB1 (103320375), 103338587, ASPGA1 (103338632).
Sulfate <=> Adenylyl sulfate. ATP + Sulfate <=> Diphosphate + Adenylyl sulfate (R00529, EC 2.7.7.4). Catalysed by 3'-phosphoadenosine 5'-phosphosulfate synthase: 103321270, APS1 (103323972).
L-Asparagine <=> L-Aspartate. ATP + L-Aspartate + L-Glutamine + H2O <=> AMP + Diphosphate + L-Asparagine + L-Glutamate (R00578, EC 6.3.5.4). Catalysed by asparagine synthase (glutamine-hydrolysing): 103321188, 103332963.
N-Acetylornithine <=> L-Ornithine. N-Acetylornithine + H2O <=> Acetate + L-Ornithine (R00669, EC 3.5.1.14, 3.5.1.16). Catalysed by acetylornithine deacetylase: 103336910; aminoacylase: 103319947, AQI (103334632).
(S)-Lactate <=> Pyruvate. (S)-Lactate + NAD+ <=> Pyruvate + NADH + H+ (R00703, EC 1.1.1.27). Catalysed by L-lactate dehydrogenase: 103321348, 103337187.
Ethanol <=> Acetaldehyde. Ethanol + NADP+ <=> Acetaldehyde + NADPH + H+ (R00746, EC 1.1.1.2). Catalysed by alcohol dehydrogenase (NADP+): 103321033, 103338880, 103338899, 103338909, 103338920.
Ethanol <=> Acetaldehyde. Ethanol + NAD+ <=> Acetaldehyde + NADH + H+ (R00754, EC 1.1.1.1). Catalysed by alcohol dehydrogenase: LOC103337876, LOC103338849; S-(hydroxymethyl)glutathione dehydrogenase / alcohol dehydrogenase: 103321166, 103333739, HOT5 (103334387); alcohol dehydrogenase class-P: LOC103337876, LOC103338849, LOC103334349, 103334541, LOC103336424, ADH1, LOC103336428, LOC103336466.
5-Phosphoribosylamine <=> 5-Phospho-alpha-D-ribose 1-diphosphate. 5-Phosphoribosylamine + Diphosphate + L-Glutamate <=> L-Glutamine + 5-Phospho-alpha-D-ribose 1-diphosphate + H2O (R01072, EC 2.4.2.14). Catalysed by amidophosphoribosyltransferase: 103335588.
L-Leucine <=> 4-Methyl-2-oxopentanoate. L-Leucine + 2-Oxoglutarate <=> 4-Methyl-2-oxopentanoate + L-Glutamate (R01090, EC 2.6.1.42). Catalysed by branched-chain amino acid aminotransferase: 103320512, 103320513, ATBCAT-5, 103334948, 103334949.
Butanoyl-CoA <=> Crotonoyl-CoA. Butanoyl-CoA + FAD <=> FADH2 + Crotonoyl-CoA (R01175, EC 1.3.3.6, 1.3.8.7). Catalysed by acyl-CoA oxidase: ACX2, ACX1, 103339462, 103341754, 103342967, 103344116; acyl-CoA dehydrogenase: IBR3 (103323063), 103344185, 103344268.
L-Asparagine <=> 3-Cyano-L-alanine. L-Asparagine <=> 3-Cyano-L-alanine + H2O (R01267, EC 3.5.5.4, 4.2.1.65). Catalysed by beta-cyano-L-alanine hydratase/nitrilase: NIT4, 103341728.
alpha-D-Glucose <=> beta-D-Glucose (R01602, EC 5.1.3.3). Catalysed by aldose 1-epimerase: 103329983, 103338401, 103338685.
beta-D-Glucose <=> beta-D-Glucose 6-phosphate. ATP + beta-D-Glucose <=> ADP + beta-D-Glucose 6-phosphate (R01600, EC 2.7.1.1). Catalysed by hexokinase: HXK3, 103326731, 103327827, HKL3, 103340810.
alpha-D-Glucose <=> alpha-D-Glucose 6-phosphate. ATP + alpha-D-Glucose <=> ADP + alpha-D-Glucose 6-phosphate (R01786, EC 2.7.1.1). Catalysed by hexokinase: HXK3, 103326731, 103327827, HKL3, 103340810.
(S)-3-Hydroxybutanoyl-CoA <=> Acetoacetyl-CoA. (S)-3-Hydroxybutanoyl-CoA + NAD+ <=> Acetoacetyl-CoA + NADH + H+ (R01975, EC 1.1.1.35). Catalysed by enoyl-CoA hydratase/3-hydroxyacyl-CoA dehydrogenase: MFP2, AIM1.
2-Hexaprenyl-3-methyl-5-hydroxy-6-methoxy-1,4-benzoquinone <=> Ubiquinone-6. 2-Hexaprenyl-3-methyl-5-hydroxy-6-methoxy-1,4-benzoquinone + S-Adenosyl-L-methionine <=> Ubiquinone-6 + S-Adenosyl-L-homocysteine (R02175, EC 2.1.1.64). Catalysed by polyprenyldihydroxybenzoate methyltransferase / 3-demethylubiquinol 3-O-methyltransferase: COQ3.
N-Acetylornithine <=> N-Acetyl-L-glutamate 5-semialdehyde. N-Acetylornithine + 2-Oxoglutarate <=> N-Acetyl-L-glutamate 5-semialdehyde + L-Glutamate (R02283, EC 2.6.1.11). Catalysed by acetylornithine aminotransferase: WIN1 (103325702), 103328139.
Cinnamaldehyde <=> Cinnamoyl-CoA. Cinnamaldehyde + CoA + NADP+ <=> Cinnamoyl-CoA + NADPH + H+ (R02506, EC 1.2.1.44). Catalysed by cinnamoyl-CoA reductase: 103326866, 103328170, 103328171, 103328172, 103328195, 103330655.
(+)-Neomenthol <=> (-)-Menthone. (+)-Neomenthol + NADP+ <=> (-)-Menthone + NADPH + H+ (R02548, EC 1.1.1.208). Catalysed by (+)-neomenthol dehydrogenase: 103327052, 103330196, 103331876, 103331877, 103331880, 103331881, 103331896, 103331916, 103331918, 103331919, 103331920, 103336335, 103337493, 103344217, 103344416, 107880088, 107880101, 107880115, 107880120, 107880148, 107881153.
Prunasin <=> Mandelonitrile. Prunasin + H2O <=> Mandelonitrile + D-Glucose (R02558, EC 3.2.1.118, 3.2.1.21). Catalysed by beta-glucosidase: BGLU42, LOC103318977, LOC103321488, BGLU41, LOC103329594, LOC103330636, LOC103334829, 103338042, 103339620, 103341887, 103343790; beta-glucosidase: 103320529, 103330075, 103330083, 103330102, 103331025, 103339007, 103343216, 103343340, 103343343; beta-glucosidase: BGLU47, 103324510, 103326243, 103326244, 103326339, 103338721; prunasin beta-glucosidase: 103324051, 103326467, 103339492, 103341808, 103343774.
Long-chain acyl-CoA <=> Long-chain fatty acid. Long-chain acyl-CoA + H2O <=> Long-chain fatty acid + CoA (R09450, EC 3.1.2.2). Catalysed by acyl-coenzyme A thioesterase 1/2/4: 103331993.
Long-chain acyl-CoA <=> Wax ester (R09474, EC 2.3.1.20). Catalysed by diacylglycerol/phytol O-acyltransferase: PES1, 103330286.
Long-chain acyl-CoA <=> Long-chain alcohol. Long-chain acyl-CoA + 2 NADPH + 2 H+ <=> Long-chain alcohol + 2 NADP+ + CoA (R10104, EC 1.2.1.84). Catalysed by alcohol-forming fatty acyl-CoA reductase: 103328255, 103328277, 103328293, 103328301, 103328774, MS2 (103339612), 103344083.
Long-chain alcohol <=> Wax ester. Long-chain acyl-CoA + Long-chain alcohol <=> CoA + Wax ester (R13459, EC 2.3.1.75). Catalysed by long-chain-alcohol O-fatty-acyltransferase: 103326591, 103326592.
Tropine <=> Tropinone. Tropine + NADP+ <=> Tropinone + NADPH + H+ (R02832, EC 1.1.1.206). Catalysed by tropinone reductase I: 103321879, 103321889, 103321898, 103321919, 103321930, 103321940, 103321951, 103323540, 103332520, 103340782.
Prunasin <=> Amygdalin. Prunasin + D-Glucose <=> Amygdalin + H2O (R02985, EC 3.2.1.117, 3.2.1.21). Catalysed by beta-glucosidase: BGLU42, LOC103318977, LOC103321488, BGLU41, LOC103329594, LOC103330636, LOC103334829, 103338042, 103339620, 103341887, 103343790; beta-glucosidase: 103320529, 103330075, 103330083, 103330102, 103331025, 103339007, 103343216, 103343340, 103343343; beta-glucosidase: BGLU47, 103324510, 103326243, 103326244, 103326339, 103338721; amygdalin beta-glucosidase: 103341887, 103341770, 103341890.
(S)-3-Hydroxybutanoyl-CoA <=> Crotonoyl-CoA. (S)-3-Hydroxybutanoyl-CoA <=> Crotonoyl-CoA + H2O (R03026, EC 4.2.1.17). Catalysed by enoyl-CoA hydratase: ECHIA (103323179); enoyl-CoA hydratase/3-hydroxyacyl-CoA dehydrogenase: MFP2, AIM1.
(S)-2-Methylbutanoyl-CoA <=> 2-Methylbut-2-enoyl-CoA. (S)-2-Methylbutanoyl-CoA + Acceptor <=> 2-Methylbut-2-enoyl-CoA + Reduced acceptor (R03172, EC 1.3.8.7). Catalysed by acyl-CoA dehydrogenase: IBR3, 103344185, 103344268.
Links (S)-2-Methylbutanoyl-CoA and CoA. (S)-2-Methylbutanoyl-CoA + Enzyme N6-(dihydrolipoyl)lysine <=> CoA + [Dihydrolipoyllysine-residue (2-methylpropanoyl)transferase] S-(2-methylbutanoyl)dihydrolipoyllysine (R03174, EC 2.3.1.168). Catalysed by 2-oxoisovalerate dehydrogenase E2 component (dihydrolipoyl transacylase): BCE2 (103323039).
Lathosterol <=> 5alpha-Cholest-8-en-3beta-ol (R03353, EC 5.3.3.5). Catalysed by cholestenol Delta-isomerase: HYD1.
(3Z)-Phytochromobilin <=> Biliverdin. (3Z)-Phytochromobilin + 2 Oxidized ferredoxin <=> Biliverdin + 2 Reduced ferredoxin (R03678, EC 1.3.7.4). Catalysed by phytochromobilin:ferredoxin oxidoreductase: HY2 (103326785).
5-Phosphoribosylamine <=> 5'-Phosphoribosylglycinamide. ATP + 5-Phosphoribosylamine + Glycine <=> ADP + Orthophosphate + 5'-Phosphoribosylglycinamide (R04144, EC 6.3.4.13). Catalysed by phosphoribosylamine---glycine ligase: PUR2 (103319002).
5'-Phosphoribosylglycinamide <=> 5'-Phosphoribosyl-N-formylglycinamide. 10-Formyltetrahydrofolate + 5'-Phosphoribosylglycinamide <=> Tetrahydrofolate + 5'-Phosphoribosyl-N-formylglycinamide (R04325, EC 2.1.2.2). Catalysed by phosphoribosylglycinamide formyltransferase: 103327004.
5'-Phosphoribosyl-N-formylglycinamide <=> 2-(Formamido)-N1-(5'-phosphoribosyl)acetamidine. ATP + 5'-Phosphoribosyl-N-formylglycinamide + L-Glutamine + H2O <=> ADP + Orthophosphate + 2-(Formamido)-N1-(5'-phosphoribosyl)acetamidine + L-Glutamate (R04463, EC 6.3.5.3). Catalysed by phosphoribosylformylglycinamidine synthase: LOC103319406 (103319406), LOC103336360 (103336360).
2-(Formamido)-N1-(5'-phosphoribosyl)acetamidine <=> Aminoimidazole ribotide. ATP + 2-(Formamido)-N1-(5'-phosphoribosyl)acetamidine <=> ADP + Orthophosphate + Aminoimidazole ribotide (R04208, EC 6.3.3.1). Catalysed by phosphoribosylformylglycinamidine cyclo-ligase: PUR5 (103319615).
1-(5-Phospho-D-ribosyl)-5-amino-4-imidazolecarboxylate <=> Aminoimidazole ribotide. 1-(5-Phospho-D-ribosyl)-5-amino-4-imidazolecarboxylate <=> Aminoimidazole ribotide + CO2 (R04209, EC 4.1.1.21). Catalysed by phosphoribosylaminoimidazole carboxylase: 103318670.
1-(5-Phospho-D-ribosyl)-5-amino-4-imidazolecarboxylate <=> 1-(5'-Phosphoribosyl)-5-amino-4-(N-succinocarboxamide)-imidazole. ATP + 1-(5-Phospho-D-ribosyl)-5-amino-4-imidazolecarboxylate + L-Aspartate <=> ADP + Orthophosphate + 1-(5'-Phosphoribosyl)-5-amino-4-(N-succinocarboxamide)-imidazole (R04591, EC 6.3.2.6). Catalysed by phosphoribosylaminoimidazole-succinocarboxamide synthase: PUR7 (103319595).
1-(5'-Phosphoribosyl)-5-amino-4-imidazolecarboxamide <=> 1-(5'-Phosphoribosyl)-5-formamido-4-imidazolecarboxamide. 10-Formyltetrahydrofolate + 1-(5'-Phosphoribosyl)-5-amino-4-imidazolecarboxamide <=> Tetrahydrofolate + 1-(5'-Phosphoribosyl)-5-formamido-4-imidazolecarboxamide (R04560, EC 2.1.2.3). Catalysed by phosphoribosylaminoimidazolecarboxamide formyltransferase / IMP cyclohydrolase: 103336648.
(2S,3S)-3-Hydroxy-2-methylbutanoyl-CoA <=> 2-Methylbut-2-enoyl-CoA. (2S,3S)-3-Hydroxy-2-methylbutanoyl-CoA <=> 2-Methylbut-2-enoyl-CoA + H2O (R04204, EC 4.2.1.17). Catalysed by enoyl-CoA hydratase: ECHIA.
(-)-Jasmonic acid <=> Methyl jasmonate. S-Adenosyl-L-methionine + (-)-Jasmonic acid <=> S-Adenosyl-L-homocysteine + Methyl jasmonate (R05759, EC 2.1.1.141). Catalysed by jasmonate O-methyltransferase: LOC103320875 (103320875), LOC103320944 (103320944).
Divinyl chlorophyllide a <=> Chlorophyllide. Divinyl chlorophyllide a + NADPH + H+ <=> Chlorophyllide + NADP+ (R06272, EC 1.3.1.75). Catalysed by divinyl chlorophyllide a 8-vinyl-reductase: PCB2 (103322926).
Chlorophyllide <=> Protochlorophyllide. Chlorophyllide + NADP+ <=> Protochlorophyllide + NADPH + H+ (R03845, EC 1.3.1.33). Catalysed by protochlorophyllide reductase: 103326234.
Protochlorophyllide <=> Divinylprotochlorophyllide. Divinylprotochlorophyllide + NADPH + H+ <=> Protochlorophyllide + NADP+ (R06896, EC 1.3.1.75). Catalysed by divinyl chlorophyllide a 8-vinyl-reductase: PCB2.
Chlorophyllide <=> Chlorophyll a. Chlorophyll a + H2O <=> Chlorophyllide + Phytol (R05618, EC 3.1.1.14). Catalysed by chlorophyllase: CLH2 (103323995), CLH1 (103334201).
Chlorophyll a <=> Pheophytin a. Chlorophyll a + 2 H+ <=> Pheophytin a + Magnesium cation (R08584, EC 4.99.1.10). Catalysed by magnesium dechelatase: LOC103337376 (103337376), LOC103342717 (103342717).
Chlorophyllide <=> Chlorophyll a. Chlorophyllide + Phytyl diphosphate <=> Chlorophyll a + Diphosphate (R06284, EC 2.5.1.62). Catalysed by chlorophyll/bacteriochlorophyll a synthase: G4 (103341648).
Chlorophyllide <=> 7(1)-Hydroxychlorophyllide a. Chlorophyllide + Oxygen + NADPH + H+ <=> 7(1)-Hydroxychlorophyllide a + H2O + NADP+ (R08203, EC 1.14.13.122). Catalysed by chlorophyllide a oxygenase: CH1 (103319820).
7(1)-Hydroxychlorophyllide a <=> Chlorophyllide b. 7(1)-Hydroxychlorophyllide a + Oxygen + NADPH + H+ <=> Chlorophyllide b + 2 H2O + NADP+ (R08204, EC 1.14.13.122). Catalysed by chlorophyllide a oxygenase: CH1.
Chlorophyllide b <=> Chlorophyll b. Chlorophyllide b + Phytyl diphosphate <=> Chlorophyll b + Diphosphate (R09067, EC 2.5.1.62). Catalysed by chlorophyll/bacteriochlorophyll a synthase: G4.
Chlorophyll b <=> 7(1)-Hydroxychlorophyll a. 7(1)-Hydroxychlorophyll a + NAD+ <=> Chlorophyll b + NADH + H+ (R09069, EC 1.1.1.294). Catalysed by chlorophyll(ide) b reductase: NOL (103330957), NYC1 (103340963).
7(1)-Hydroxychlorophyll a <=> Chlorophyll a. 7(1)-Hydroxychlorophyll a + 2 Reduced ferredoxin + 2 H+ <=> Chlorophyll a + 2 Oxidized ferredoxin + H2O (R09071, EC 1.17.7.2). Catalysed by 7-hydroxymethyl chlorophyll a reductase: LOC103323818 (103323818).
Chlorophyll b <=> 7(1)-Hydroxychlorophyll a. 7(1)-Hydroxychlorophyll a + NADP+ <=> Chlorophyll b + NADPH + H+ (R09070, EC 1.1.1.294). Catalysed by chlorophyll(ide) b reductase: NOL, NYC1.
Chlorophyllide b <=> Chlorophyll b. Chlorophyll b + H2O <=> Chlorophyllide b + Phytol (R09068, EC 3.1.1.14). Catalysed by chlorophyllase: CLH2, CLH1.
7(1)-Hydroxychlorophyllide a <=> Chlorophyllide b. 7(1)-Hydroxychlorophyllide a + NAD+ <=> Chlorophyllide b + NADH + H+ (R08914, EC 1.1.1.294). Catalysed by chlorophyll(ide) b reductase: NOL, NYC1.
7(1)-Hydroxychlorophyllide a <=> Chlorophyllide b. 7(1)-Hydroxychlorophyllide a + NADP+ <=> Chlorophyllide b + NADPH + H+ (R08915, EC 1.1.1.294). Catalysed by chlorophyll(ide) b reductase: NOL, NYC1.
Chlorophyllide <=> Pheophorbide a. Chlorophyllide + 2 H+ <=> Pheophorbide a + Magnesium cation (R09033, EC 4.99.1.10). Catalysed by magnesium dechelatase: LOC103337376, LOC103342717.
Pheophorbide a <=> Red chlorophyll catabolite. Pheophorbide a + 2 Reduced ferredoxin + 2 H+ + Oxygen <=> Red chlorophyll catabolite + 2 Oxidized ferredoxin (R08921, EC 1.14.15.17). Catalysed by pheophorbide a oxygenase: ACD1 (103326271).
Bacteriochlorophyllide a <=> Geranylgeranyl bacteriochlorophyllide a. Geranylgeranyl diphosphate + Bacteriochlorophyllide a <=> Geranylgeranyl bacteriochlorophyllide a + Diphosphate (R11514, EC 2.5.1.133). Catalysed by chlorophyll/bacteriochlorophyll a synthase: G4.
Divinyl chlorophyllide a <=> Divinylprotochlorophyllide. Divinyl chlorophyllide a + NADP+ <=> Divinylprotochlorophyllide + NADPH + H+ (R06286, EC 1.3.1.33). Catalysed by protochlorophyllide reductase: 103326234.
(-)-Epiafzelechin <=> Pelargonidin. (-)-Epiafzelechin + 2 NADP+ <=> Pelargonidin + 2 NADPH + H+ (R06541, EC 1.3.1.77). Catalysed by anthocyanidin reductase: BAN (103324591).
(-)-Epicatechin <=> Cyanidin. (-)-Epicatechin + 2 NADP+ <=> Cyanidin + 2 NADPH + H+ (R06542, EC 1.3.1.77). Catalysed by anthocyanidin reductase: BAN.
Cyanidin <=> Leucocyanidin. Cyanidin + Succinate + CO2 + 2 H2O <=> Leucocyanidin + 2-Oxoglutarate + Oxygen + H+ (R05036, EC 1.14.20.4). Catalysed by anthocyanidin synthase: 103337372.
Leucocyanidin <=> Taxifolin. Leucocyanidin + NADP+ <=> Taxifolin + NADPH + H+ (R03636, EC 1.1.1.219). Catalysed by bifunctional dihydroflavonol 4-reductase/flavanone 4-reductase: DFR.
Leucocyanidin <=> Taxifolin. Leucocyanidin + 2-Oxoglutarate + Oxygen <=> Taxifolin + Succinate + CO2 + H2O (R05723, EC 1.14.20.4). Catalysed by anthocyanidin synthase: 103337372.
Leucocyanidin <=> (+)-Catechin. Leucocyanidin + NADPH + H+ <=> (+)-Catechin + NADP+ + H2O (R06532, EC 1.17.1.3). Catalysed by leucoanthocyanidin reductase: 103341429.
Cyanidin <=> Cyanidin 3-O-glucoside. Cyanidin + UDP-glucose <=> Cyanidin 3-O-glucoside + UDP (R06535, EC 2.4.1.115). Catalysed by anthocyanidin 3-O-glucosyltransferase: 103323505, 103333513.
(-)-Epigallocatechin <=> Delphinidin. (-)-Epigallocatechin + 2 NADP+ <=> Delphinidin + 2 NADPH + H+ (R06543, EC 1.3.1.77). Catalysed by anthocyanidin reductase: BAN.
Delphinidin <=> Leucodelphinidin. Delphinidin + Succinate + CO2 + 2 H2O <=> Leucodelphinidin + 2-Oxoglutarate + Oxygen + H+ (R05037, EC 1.14.20.4). Catalysed by anthocyanidin synthase: 103337372.
Leucodelphinidin <=> Dihydromyricetin. Leucodelphinidin + NADP+ <=> Dihydromyricetin + NADPH + H+ (R05038, EC 1.1.1.219). Catalysed by bifunctional dihydroflavonol 4-reductase/flavanone 4-reductase: DFR.
Leucodelphinidin <=> (+)-Gallocatechin. Leucodelphinidin + NADPH + H+ <=> (+)-Gallocatechin + NADP+ + H2O (R06533, EC 1.17.1.3). Catalysed by leucoanthocyanidin reductase: 103341429.
Delphinidin <=> Delphinidin 3-O-glucoside. Delphinidin + UDP-glucose <=> Delphinidin 3-O-glucoside + UDP (R06536, EC 2.4.1.115). Catalysed by anthocyanidin 3-O-glucosyltransferase: 103323505, 103333513.
Lathosterol <=> 7-Dehydrocholesterol. Lathosterol + 2 Ferrocytochrome b5 + Oxygen + 2 H+ <=> 7-Dehydrocholesterol + 2 Ferricytochrome b5 + 2 H2O (R07215, EC 1.14.19.20). Catalysed by Delta7-sterol 5-desaturase: 103342673.
1,7-Dimethylxanthine <=> 1,7-Dimethyluric acid. 1,7-Dimethylxanthine + Oxygen + H2O <=> 1,7-Dimethyluric acid + Hydrogen peroxide (R07977, EC 1.17.3.2). Catalysed by xanthine dehydrogenase/oxidase: LOC103326686 (103326686).
Primary fluorescent chlorophyll catabolite <=> Red chlorophyll catabolite. Primary fluorescent chlorophyll catabolite + 2 Oxidized ferredoxin <=> Red chlorophyll catabolite + 2 Reduced ferredoxin + 2 H+ (R09032, EC 1.3.7.12). Catalysed by red chlorophyll catabolite reductase: ACD2 (103339882).
Long-chain aldehyde <=> Alkane. Long-chain aldehyde <=> Alkane + CO (R09466, EC 4.1.99.5). Catalysed by aldehyde decarbonylase: CER3 (103323352), 103331413, 103331414, 103331441, 103331464, 103344052.
(2E,6E)-Farnesol <=> trans,trans-Farnesyl phosphate. (2E,6E)-Farnesol + CTP <=> trans,trans-Farnesyl phosphate + CDP (R09849, EC 2.7.1.216). Catalysed by farnesol kinase: FOLK (103321386).
(+)-Secoisolariciresinol <=> (-)-Lariciresinol. (+)-Secoisolariciresinol + NADP+ <=> (-)-Lariciresinol + NADPH + H+ (R10228, EC 1.23.1.4). Catalysed by pinoresinol/lariciresinol reductase: 103336794, 103336795, 103336796, 103336797.
(-)-Lariciresinol <=> (-)-Pinoresinol. (-)-Lariciresinol + NADP+ <=> (-)-Pinoresinol + NADPH + H+ (R10227, EC 1.23.1.3). Catalysed by pinoresinol/lariciresinol reductase: 103336794, 103336795, 103336796, 103336797.
(2E,6E)-Farnesol <=> 2-trans,6-trans-Farnesal. (2E,6E)-Farnesol + NAD+ <=> 2-trans,6-trans-Farnesal + NADH + H+ (R10412, EC 1.1.1.354). Catalysed by NAD+-dependent farnesol dehydrogenase: FLDH (103320321).
Prunasin <=> Mandelonitrile. Mandelonitrile + UDP-glucose <=> Prunasin + UDP (R10638, EC 2.4.1.354). Catalysed by (R)-mandelonitrile beta-glucosyltransferase: 103319663.
Very-long-chain (3R)-3-hydroxyacyl-CoA <=> Very-long-chain 3-oxoacyl-CoA. Very-long-chain (3R)-3-hydroxyacyl-CoA + NADP+ <=> Very-long-chain 3-oxoacyl-CoA + NADPH + H+ (R10826, EC 1.1.1.330). Catalysed by 17beta-estradiol 17-dehydrogenase / very-long-chain 3-oxoacyl-CoA reductase: 103321886, 103321887, 103321888, 103321890.
Very-long-chain (3R)-3-hydroxyacyl-CoA <=> Very-long-chain trans-2,3-dehydroacyl-CoA. Very-long-chain (3R)-3-hydroxyacyl-CoA <=> Very-long-chain trans-2,3-dehydroacyl-CoA + H2O (R10827, EC 4.2.1.134). Catalysed by very-long-chain (3R)-3-hydroxyacyl-CoA dehydratase: 103322718, PAS2 (103334912).
Very-long-chain trans-2,3-dehydroacyl-CoA <=> Very-long-chain acyl-CoA. Very-long-chain acyl-CoA + NADP+ <=> Very-long-chain trans-2,3-dehydroacyl-CoA + NADPH + H+ (R10828, EC 1.3.1.93). Catalysed by very-long-chain enoyl-CoA reductase: CER10 (103332647).
Bacteriochlorophyll a <=> Geranylgeranyl bacteriochlorophyllide a. Bacteriochlorophyll a + 3 NADP+ <=> Geranylgeranyl bacteriochlorophyllide a + 3 NADPH + 3 H+ (R11226, EC 1.3.1.111). Catalysed by geranylgeranyl diphosphate/geranylgeranyl-bacteriochlorophyllide a reductase: 103338504.
Dihydro-4-coumaroyl-CoA <=> Phloretin. Dihydro-4-coumaroyl-CoA + 3 Malonyl-CoA <=> Phloretin + 4 CoA + 3 CO2 (R12117, EC 2.3.1.74). Catalysed by chalcone synthase: 103324313, 103324314, 103324315.
Phloretin <=> Phlorizin. UDP-glucose + Phloretin <=> UDP + Phlorizin (R12088, EC 2.4.1.357). Catalysed by phlorizin synthase: 103319270, 103319271, 103319329, 103329047.
9-Hydroxy-12-oxo-10(E),15(Z)-octadecadienoic acid <=> 9-Hydroxy-12-oxo-15(Z)-octadecenoic acid. 9-Hydroxy-12-oxo-10(E),15(Z)-octadecadienoic acid + NADPH + H+ <=> 9-Hydroxy-12-oxo-15(Z)-octadecenoic acid + NADP+ (R12141, EC 1.3.1.-). Catalysed by chloroplastic oxoene reductase: 103334255, 103334526, 103342796, 103342797, 103342799, 103342800.
Links (11R)-Carlactonoic acid and (11R)-Methyl carlactonoate. (11R)-Carlactonoic acid + S-Adenosyl-L-methionine <=> (11R)-Methyl carlactonoate + S-Adenosyl-L-homocysteine (R13561, EC 2.1.1.-). Catalysed by carlactonoate methyltransferase: LOC103340121 (103340121).
UDP-glucose <=> D-Glucose 1-phosphate. UDP-glucose + H2O <=> UMP + D-Glucose 1-phosphate (R00287, EC 3.6.1.9). Catalysed by ectonucleotide pyrophosphatase/phosphodiesterase family member 1/3: LOC103340741 (103340741).
UDP-glucose <=> D-Glucose 1-phosphate. UTP + D-Glucose 1-phosphate <=> Diphosphate + UDP-glucose (R00289, EC 2.7.7.64, 2.7.7.9). Catalysed by UTP--glucose-1-phosphate uridylyltransferase: 103327373, 103331370; UDP-sugar pyrophosphorylase: USP (103319759).
UDP-glucose <=> Amylose. UDP-glucose + Amylose <=> UDP + Amylose (R00292, EC 2.4.1.242). Catalysed by granule-bound starch synthase: 103344039.
D-Fructose <=> D-Fructose 6-phosphate. ATP + D-Fructose <=> ADP + D-Fructose 6-phosphate (R00760, EC 2.7.1.1, 2.7.1.4). Catalysed by hexokinase: HXK3, 103326731, 103327827, HKL3, 103340810; fructokinase: 103322358, 103328592, 103331939, 103333278, 103336528.
UDP-glucose <=> Sucrose 6'-phosphate. UDP-glucose + D-Fructose 6-phosphate <=> UDP + Sucrose 6'-phosphate (R00766, EC 2.4.1.14). Catalysed by sucrose-phosphate synthase: LOC103319718 (103319718), SPS3F (103322685), ATSPS4F (103336553), SPS1F (103341128).
Sucrose 6'-phosphate <=> Sucrose. Sucrose 6'-phosphate + H2O <=> Sucrose + Orthophosphate (R00805, EC 3.1.3.24). Catalysed by sucrose-6-phosphatase: 103336602, 103339575.
Sucrose <=> D-Fructose. Sucrose + H2O <=> D-Fructose + D-Glucose (R00801, EC 3.2.1.20, 3.2.1.26). Catalysed by alpha-glucosidase: 103325388; beta-fructofuranosidase: 103327327, 103327693, 103333352, 103337231, 103341753, 103341755, 103341882, 103341883; beta-fructofuranosidase: LOC103319178 (103319178), LOC103321385 (103321385), A/N-INVC (103323225), LOC103326939 (103326939), LOC103331108 (103331108), LOC103331208 (103331208), LOC103332230 (103332230), LOC103334983 (103334983), LOC103344392 (103344392).
Sucrose <=> UDP-glucose. UDP-glucose + D-Fructose <=> UDP + Sucrose (R00806, EC 2.4.1.13). Catalysed by sucrose synthase: 103323061, 103327363, SUS3 (103333990), 103338879, 103340632, 103343570.
UDP-glucose <=> alpha,alpha'-Trehalose 6-phosphate. UDP-glucose + alpha-D-Glucose 6-phosphate <=> UDP + alpha,alpha'-Trehalose 6-phosphate (R02737, EC 2.4.1.15). Catalysed by trehalose 6-phosphate synthase/phosphatase: ATTPS6 (103320959), LOC103321729 (103321729), LOC103323334 (103323334), LOC103324895 (103324895), LOC103325072 (103325072), TPS1 (103325933), LOC103328334 (103328334), TPS5 (103336865), LOC103338323 (103338323).
alpha,alpha'-Trehalose 6-phosphate <=> alpha,alpha-Trehalose. alpha,alpha'-Trehalose 6-phosphate + H2O <=> alpha,alpha-Trehalose + Orthophosphate (R02778, EC 3.1.3.12). Catalysed by trehalose 6-phosphate phosphatase: 103319849, ATTPPA (103333353), 103333542, 103333663, TPPG (103337229); trehalose 6-phosphate synthase/phosphatase: ATTPS6, LOC103321729, LOC103323334, LOC103324895, LOC103325072, TPS1, LOC103328334, TPS5, LOC103338323.
Links UDP-glucose and UDP-6-sulfoquinovose. UDP-glucose + Sulfite <=> UDP-6-sulfoquinovose + H2O (R05775, EC 3.13.1.1). Catalysed by UDP-sulfoquinovose synthase: SQD1 (103320566).
(S)-3-Methyl-2-oxopentanoic acid + Enzyme N6-(lipoyl)lysine <=> [Dihydrolipoyllysine-residue (2-methylpropanoyl)transferase] S-(2-methylbutanoyl)dihydrolipoyllysine + CO2 (R04225, EC 1.2.4.4). Catalysed by 2-oxoisovalerate dehydrogenase E1 component subunit alpha: 103327122; 2-oxoisovalerate dehydrogenase E1 component subunit beta: 103321304.
Prephytoene diphosphate <=> all-trans-Phytoene + Diphosphate (R07270, EC 2.5.1.32). Catalysed by 15-cis-phytoene synthase: PSY, 103328937, 103337093.
Episterol + 2 Ferrocytochrome b5 + Oxygen + 2 H+ <=> 5,7,24(28)-Ergostatrienol + 2 Ferricytochrome b5 + 2 H2O (R07505). Catalysed by Delta7-sterol 5-desaturase: 103342673.
Enzyme N6-(dihydrolipoyl)lysine + NAD+ <=> Enzyme N6-(lipoyl)lysine + NADH + H+ (R07618, EC 1.8.1.4). Catalysed by dihydrolipoyl dehydrogenase: 103323127, 103323235.

Other genes on the map:
PPDK (103322886): pyruvate, phosphate dikinase, chloroplastic [K01006; EC 2.7.9.1]
103321260: pyruvate decarboxylase 1-like [K01568; EC 4.1.1.1]
103324867: pyruvate decarboxylase 1 [K01568; EC 4.1.1.1]
103341571: pyruvate decarboxylase 2 [K01568; EC 4.1.1.1]
103342233: pyruvate decarboxylase 2-like [K01568; EC 4.1.1.1]
NLP1 (103328940): N-carbamoylputrescine amidase [K12251; EC 3.5.1.53]
BAS1 (103341017): cytochrome P450 734A1 [K15639; EC 1.14.-.-]
103320572: cytochrome P450 711A1-like isoform X1 [K20771; EC 1.14.-.-]
103320573: cytochrome P450 711A1-like [K20771; EC 1.14.-.-]
103323428: gamma-glutamyl peptidase 3-like [K22314; EC 3.4.19.16]
103335981: gamma-glutamyl peptidase 5-like [K22314; EC 3.4.19.16]

Modules complete in this genome:
Lysine biosynthesis, DAP aminotransferase pathway, aspartate => lysine (M00527)
Tocopherol/tocotorienol biosynthesis, homogentisate + phytyl/geranylgeranyl-PP => tocopherol/tocotorienol (M00112)
Jasmonic acid biosynthesis (M00113)
Valine/isoleucine biosynthesis, pyruvate => valine / 2-oxobutanoate => isoleucine (M00019)
Cysteine biosynthesis, serine => cysteine (M00021)
Shikimate pathway, phosphoenolpyruvate + erythrose-4P => chorismate (M00022)
Tryptophan biosynthesis, chorismate => tryptophan (M00023)
Riboflavin biosynthesis, plants and bacteria, GTP => riboflavin/FMN/FAD (M00125)
Ethylene biosynthesis, methionine => ethylene (M00368)
C10-C20 isoprenoid biosynthesis, bacteria (M00364)
C10-C20 isoprenoid biosynthesis, plants (M00366)
Histidine biosynthesis, PRPP => histidine (M00026)
Tyrosine biosynthesis, chorismate => arogenate => tyrosine (M00040)
Flavanone biosynthesis, phenylalanine => naringenin (M00137)
Flavonoid biosynthesis, naringenin => pelargonidin (M00138)
Monolignol biosynthesis, phenylalanine/tyrosine => monolignol (M00039)
Castasterone biosynthesis, plants, campesterol => castasterone (M00371)
Glyoxylate cycle (M00012)
Abscisic acid biosynthesis, plants, 9'-cis-neoxanthin/9-cis-violaxanthin => abscisic acid (M00372)
Ascorbate biosynthesis, plants, fructose-6P => ascorbate (M00114)
Threonine biosynthesis, aspartate => homoserine => threonine (M00018)
Heme biosynthesis, plants and bacteria, glutamate => heme (M00121)
C5 isoprenoid biosynthesis, mevalonate pathway (M00095)
C5 isoprenoid biosynthesis, non-mevalonate pathway (M00096)
Lycopene biosynthesis, geranylgeranyl-PP => lycopene (M00097)
Photorespiration (M00532)
Leucine biosynthesis, 2-oxoisovalerate => 2-oxoisocaproate (M00432)
Phenylalanine biosynthesis, chorismate => arogenate => phenylalanine (M00910)
Gibberellin A12 biosynthesis, plants, GAPP => GA12 (M00927)
Phytosterol biosynthesis, squalene 2,3-epoxide => campesterol/sitosterol (M00917)
Phylloquinone biosynthesis, chorismate (+ phytyl-PP) => phylloquinol (M00932)
Plastoquinone biosynthesis, homogentisate + solanesyl-PP => plastoquinol (M00933)
Melatonin biosynthesis, plants, tryptophan => serotonin => melatonin (M00936)
Gibberellin A4/A1 biosynthesis, plants, GA12/GA53 => GA4/GA1 (M00928)
Lutein biosynthesis, plants, lycopene => lutein (M01040)
Xanthophyll cycle (M01046)
Zeaxanthin biosynthesis, lycopene => beta-carotene => zeaxanthin (M01045)
